A KEGG organism pathway
Organism: Lodderomyces beijingensis (Eukaryotes > Fungi > Ascomycetes > Pichiomycetes) (part 2 of 3)
The steps and any description are KEGG's general ones. This genome's genes are matched to them by orthology.

Reaction sequence 16
(3) 2-Dehydropantoate <=> (R)-Pantoate. (R)-Pantoate + NADP+ <=> 2-Dehydropantoate + NADPH + H+ (R02472, EC 1.1.1.169). Catalysed by 2-dehydropantoate 2-reductase: LODBEIA_P54780 (92210674).
(4) New starting compound: L-Aspartate <=> beta-Alanine. L-Aspartate <=> beta-Alanine + CO2 (R00489, EC 4.1.1.15). Catalysed by glutamate decarboxylase: GAD1 (92205929), LODBEIA_P22580 (92207454).
(5) (R)-Pantoate + beta-Alanine <=> Pantothenate. ATP + (R)-Pantoate + beta-Alanine <=> AMP + Diphosphate + Pantothenate (R02473, EC 6.3.2.1). Catalysed by pantoate--beta-alanine ligase: PAN6 (92206175).

Reaction sequence 17 (genes listed for only part of it)
(1) Ammonia <=> L-Glutamine. ATP + L-Glutamate + Ammonia <=> ADP + Orthophosphate + L-Glutamine (R00253, EC 6.3.1.2). Catalysed by glutamine synthetase: GLN1 (92206652).
(2) L-Glutamine <=> Carbamoyl phosphate. 2 ATP + L-Glutamine + HCO3- + H2O <=> 2 ADP + Orthophosphate + L-Glutamate + Carbamoyl phosphate (R00575, EC 6.3.5.5). Catalysed by carbamoyl-phosphate synthase large subunit: CPA2 (92206111); carbamoyl-phosphate synthase small subunit: CPA1 (92210097); carbamoyl-phosphate synthase / aspartate carbamoyltransferase: URA2 (92206663).
(3) Carbamoyl phosphate <=> L-Citrulline. Carbamoyl phosphate + L-Ornithine <=> Orthophosphate + L-Citrulline (R01398, EC 2.1.3.3). Catalysed by ornithine carbamoyltransferase: ARG3 (92209329).
(4) L-Citrulline <=> N-(L-Arginino)succinate. ATP + L-Citrulline + L-Aspartate <=> AMP + Diphosphate + N-(L-Arginino)succinate (R01954, EC 6.3.4.5). Catalysed by argininosuccinate synthase: ARG1 (92205764).
(5) N-(L-Arginino)succinate <=> L-Arginine. N-(L-Arginino)succinate <=> Fumarate + L-Arginine (R01086, EC 4.3.2.1). Catalysed by argininosuccinate lyase: ARG4 (92211288).
(6) L-Arginine <=> CO2 + Ammonia. Reaction R13308. No gene is listed for this step.

Further reactions
- Cycloartenol <=> 24-Methylidenecycloartanol. Cycloartenol + S-Adenosyl-L-methionine <=> 24-Methylidenecycloartanol + S-Adenosyl-L-homocysteine (R07481, EC 2.1.1.41). Catalysed by sterol 24-C-methyltransferase: ERG6.
- Obtusifoliol <=> 4alpha-Methyl-5alpha-ergosta-8,14,24(28)-trien-3beta-ol. Obtusifoliol + 3 [Reduced NADPH---hemoprotein reductase] + 3 Oxygen <=> 4alpha-Methyl-5alpha-ergosta-8,14,24(28)-trien-3beta-ol + Formate + 3 [Oxidized NADPH---hemoprotein reductase] + 4 H2O (R05731, EC 1.14.14.154). Catalysed by sterol 14alpha-demethylase: LODBEIA_P00600, LODBEIA_P11080, LODBEIA_P12270, LODBEIA_P20600, LODBEIA_P31370, LODBEIA_P38680, LODBEIA_P46780, LODBEIA_P47970, LODBEIA_P57020.
- 4alpha-Methyl-5alpha-ergosta-8,14,24(28)-trien-3beta-ol <=> 4alpha-Methylfecosterol. 4alpha-Methyl-5alpha-ergosta-8,14,24(28)-trien-3beta-ol + NADPH + H+ <=> 4alpha-Methylfecosterol + NADP+ (R07483, EC 1.3.1.70). Catalysed by Delta14-sterol reductase: ERG24.
- Delta7-Avenasterol <=> 5-Dehydroavenasterol. Delta7-Avenasterol + 2 Ferrocytochrome b5 + Oxygen + 2 H+ <=> 5-Dehydroavenasterol + 2 Ferricytochrome b5 + 2 H2O (R07486, EC 1.14.19.20). Catalysed by Delta7-sterol 5-desaturase: ERG3.
- OPC8-CoA <=> trans-2-Enoyl-OPC8-CoA. OPC8-CoA + FAD <=> trans-2-Enoyl-OPC8-CoA + FADH2 (R07888, EC 1.3.3.6). Catalysed by acyl-CoA oxidase: POX1-3 (92208461), PXP2 (92208469).
- 3-Oxo-OPC8-CoA <=> OPC6-CoA. OPC6-CoA + Acetyl-CoA <=> CoA + 3-Oxo-OPC8-CoA (R07891, EC 2.3.1.16). Catalysed by acetyl-CoA acyltransferase 1: POT1, FOX3, POT1-2.
- OPC6-CoA <=> trans-2-Enoyl-OPC6-CoA. OPC6-CoA + FAD <=> trans-2-Enoyl-OPC6-CoA + FADH2 (R07892, EC 1.3.3.6). Catalysed by acyl-CoA oxidase: POX1-3, PXP2.
- 3-Oxo-OPC6-CoA <=> OPC4-CoA. OPC4-CoA + Acetyl-CoA <=> CoA + 3-Oxo-OPC6-CoA (R07895, EC 2.3.1.16). Catalysed by acetyl-CoA acyltransferase 1: POT1, FOX3, POT1-2.
- OPC4-CoA <=> trans-2-Enoyl-OPC4-CoA. OPC4-CoA + FAD <=> trans-2-Enoyl-OPC4-CoA + FADH2 (R07896, EC 1.3.3.6). Catalysed by acyl-CoA oxidase: POX1-3, PXP2.
- 3-Oxo-OPC4-CoA <=> (+)-7-Isojasmonic acid CoA. (+)-7-Isojasmonic acid CoA + Acetyl-CoA <=> CoA + 3-Oxo-OPC4-CoA (R07899, EC 2.3.1.16). Catalysed by acetyl-CoA acyltransferase 1: POT1, FOX3, POT1-2.
- L-Glutamate <=> L-Glutamyl-tRNA(Glu). tRNA(Glu) + L-Glutamate + ATP <=> L-Glutamyl-tRNA(Glu) + Diphosphate + AMP (R05578, EC 6.1.1.17). Catalysed by glutamyl-tRNA synthetase: LODBEIA_P08410 (92206037), GUS1 (92211017).
- 4-Hydroxybenzoate + all-trans-Polyprenyl diphosphate <=> 4-Hydroxy-3-polyprenylbenzoate. all-trans-Polyprenyl diphosphate + 4-Hydroxybenzoate <=> 4-Hydroxy-3-polyprenylbenzoate + Diphosphate (R05000, EC 2.5.1.39). Catalysed by 4-hydroxybenzoate polyprenyltransferase: LODBEIA_P20260 (92207222).
- 2-Methoxy-6-all-trans-polyprenyl-1,4-benzoquinol <=> 5-Methoxy-2-methyl-3-(all-trans-polyprenyl)benzene-1,4-diol. S-Adenosyl-L-methionine + 2-Methoxy-6-all-trans-polyprenyl-1,4-benzoquinol <=> S-Adenosyl-L-homocysteine + 5-Methoxy-2-methyl-3-(all-trans-polyprenyl)benzene-1,4-diol (R09737, EC 2.1.1.201). Catalysed by 2-methoxy-6-polyprenyl-1,4-benzoquinol methylase: COQ5 (92205535).
- 3,4-Dihydroxy-L-phenylalanine <=> 4,5-seco-Dopa. 3,4-Dihydroxy-L-phenylalanine + Oxygen <=> 4,5-seco-Dopa (R08836, EC 1.13.11.-). Catalysed by 4,5-DOPA dioxygenase extradiol: LODBEIA_P57760 (92210972).
- D-Fructose 6-phosphate <=> D-Mannose 6-phosphate. D-Mannose 6-phosphate <=> D-Fructose 6-phosphate (R00772, EC 5.3.1.8). Catalysed by mannose-6-phosphate isomerase: PMI1 (92208797).
- D-Mannose 6-phosphate <=> D-Mannose 1-phosphate (R01818, EC 5.4.2.8). Catalysed by phosphomannomutase: PMM1 (92207993).
- D-Mannose 1-phosphate <=> GDP-mannose. GTP + D-Mannose 1-phosphate <=> Diphosphate + GDP-mannose (R00885, EC 2.7.7.13). Catalysed by mannose-1-phosphate guanylyltransferase: SRB1 (92208445).
- L-Methionine <=> S-Adenosyl-L-methionine. Orthophosphate + Diphosphate + S-Adenosyl-L-methionine <=> ATP + L-Methionine + H2O (R00177, EC 2.5.1.6). Catalysed by S-adenosylmethionine synthetase: SAM2 (92205416).
- Amylose <=> Starch (R02110, EC 2.4.1.18). Catalysed by 1,4-alpha-glucan branching enzyme: GLC3 (92209237).
- L-Arogenate <=> L-Phenylalanine. L-Arogenate <=> L-Phenylalanine + H2O + CO2 (R00691, EC 4.2.1.51). Catalysed by prephenate dehydratase: PHA2.
- O-Acetyl-L-serine + Hydrogen sulfide <=> L-Cysteine. O-Acetyl-L-serine + Hydrogen sulfide <=> L-Cysteine + Acetate (R00897, EC 2.5.1.47). Catalysed by cysteine synthase: LODBEIA_P42600 (92209456), LODBEIA_P58400 (92211036); O-acetylhomoserine/O-acetylserine sulfhydrylase: MET15 (92210157).
- trans,trans-Farnesyl diphosphate <=> ditrans,polycis-Polyprenyl diphosphate. trans,trans-Farnesyl diphosphate + n Isopentenyl diphosphate <=> ditrans,polycis-Polyprenyl diphosphate + n Diphosphate (R05556, EC 2.5.1.87). Catalysed by ditrans,polycis-polyprenyl diphosphate synthase: SRT1 (92206538), RER2 (92210564); dehydrodolichyl diphosphate syntase complex subunit NUS1: LODBEIA_P33350 (92208531).
- trans,trans-Farnesyl diphosphate <=> all-trans-Hexaprenyl diphosphate. trans,trans-Farnesyl diphosphate + 3 Isopentenyl diphosphate <=> all-trans-Hexaprenyl diphosphate + 3 Diphosphate (R09245, EC 2.5.1.83). Catalysed by hexaprenyl diphosphate synthase: LODBEIA_P05930 (92205789).
- trans,trans-Farnesyl diphosphate <=> S-Farnesyl protein. trans,trans-Farnesyl diphosphate + Protein-cysteine <=> S-Farnesyl protein + Diphosphate (R09844, EC 2.5.1.58). Catalysed by protein farnesyltransferase subunit beta: RAM1 (92210376); protein farnesyltransferase/geranylgeranyltransferase type-1 subunit alpha: RAM2 (92205860).
- S-Farnesyl protein <=> Protein C-terminal S-farnesyl-L-cysteine. S-Farnesyl protein + H2O <=> Protein C-terminal S-farnesyl-L-cysteine + Peptide (R09845, EC 3.4.24.84). Catalysed by STE24 endopeptidase: STE24 (92210143); intramembrane prenyl-peptidase: RCE1 (92210433).
- Protein C-terminal S-farnesyl-L-cysteine <=> Protein C-terminal S-farnesyl-L-cysteine methyl ester. S-Adenosyl-L-methionine + Protein C-terminal S-farnesyl-L-cysteine <=> S-Adenosyl-L-homocysteine + Protein C-terminal S-farnesyl-L-cysteine methyl ester (R04496, EC 2.1.1.100). Catalysed by protein-S-isoprenylcysteine O-methyltransferase: LODBEIA_P43440 (92209540), LODBEIA_P43450 (92209541).
- Lanosterol <=> 4,4-Dimethyl-5alpha-cholesta-8,14,24-trien-3beta-ol. Lanosterol + 6 Reduced ferredoxin + 6 H+ + 3 Oxygen <=> 4,4-Dimethyl-5alpha-cholesta-8,14,24-trien-3beta-ol + Formate + 6 Oxidized ferredoxin + 4 H2O (R12323, EC 1.14.15.36). Catalysed by sterol 14alpha-demethylase: LODBEIA_P00600, LODBEIA_P11080, LODBEIA_P12270, LODBEIA_P20600, LODBEIA_P31370, LODBEIA_P38680, LODBEIA_P46780, LODBEIA_P47970, LODBEIA_P57020.
- Acyl-carrier protein + Malonyl-CoA <=> Malonyl-[acyl-carrier protein]. Malonyl-CoA + Acyl-carrier protein <=> CoA + Malonyl-[acyl-carrier protein] (R01626, EC 2.3.1.39). Catalysed by [acyl-carrier-protein] S-malonyltransferase: MCT1 (92206932).
- Acetyl-CoA <=> Malonyl-CoA. ATP + Acetyl-CoA + HCO3- <=> ADP + Orthophosphate + Malonyl-CoA (R00742, EC 6.4.1.2). Catalysed by acetyl-CoA carboxylase / biotin carboxylase 1: ACC1 (92205762).
- Acetaldehyde <=> Acetate. Acetaldehyde + NAD+ + H2O <=> Acetate + NADH + H+ (R00710, EC 1.2.1.3). Catalysed by aldehyde dehydrogenase (NAD+): LODBEIA_P16580 (92206854), LODBEIA_P29670 (92208163), LODBEIA_P44190 (92209615), LODBEIA_P44200 (92209616), LODBEIA_P60760 (92211272).
- Acetate <=> Acetyl-CoA. ATP + Acetate + CoA <=> AMP + Diphosphate + Acetyl-CoA (R00235, EC 6.2.1.1). Catalysed by acetyl-CoA synthetase: ACS2 (92207939), ACS1 (92208919).
- Propanoyl-CoA + Acetyl-CoA <=> 2-Methylacetoacetyl-CoA. Propanoyl-CoA + Acetyl-CoA <=> CoA + 2-Methylacetoacetyl-CoA (R00927, EC 2.3.1.16). Catalysed by acetyl-CoA acyltransferase 1: POT1, FOX3, POT1-2.
- cis-beta-D-Glucosyl-2-hydroxycinnamate <=> cis-2-Hydroxycinnamate. cis-beta-D-Glucosyl-2-hydroxycinnamate + H2O <=> cis-2-Hydroxycinnamate + D-Glucose (R04998, EC 3.2.1.21). Catalysed by beta-glucosidase: BGL22 (92207143).
- Very-long-chain acyl-CoA + Malonyl-CoA <=> Very-long-chain 3-oxoacyl-CoA. Very-long-chain acyl-CoA + Malonyl-CoA <=> Very-long-chain 3-oxoacyl-CoA + CO2 + CoA (R10825, EC 2.3.1.199). Catalysed by fatty acid elongase 2: FEN1 (92206550); fatty acid elongase 3: FEN12 (92209839).
- Malonyl-CoA <=> Dodecanoyl-[acyl-carrier protein]. Malonyl-CoA + Acetyl-CoA <=> Dodecanoyl-[acyl-carrier protein] (R11671). Catalysed by 3-oxoacyl-[acyl-carrier protein] reductase: LODBEIA_P08610 (92206057); [acyl-carrier-protein] S-malonyltransferase: MCT1.
- 4-Hydroxybenzoate + all-trans-Nonaprenyl diphosphate <=> 3-Nonaprenyl-4-hydroxybenzoate. all-trans-Nonaprenyl diphosphate + 4-Hydroxybenzoate <=> Diphosphate + 3-Nonaprenyl-4-hydroxybenzoate (R07273, EC 2.5.1.39). Catalysed by 4-hydroxybenzoate polyprenyltransferase: LODBEIA_P20260.
- L-Phenylalanine <=> Phenylpyruvate. L-Phenylalanine + Pyruvate <=> Phenylpyruvate + L-Alanine (R00692, EC 2.6.1.58). Catalysed by aromatic amino acid aminotransferase II: ARO9.
- L-Aspartate <=> Oxaloacetate. L-Aspartate + 2-Oxoglutarate <=> Oxaloacetate + L-Glutamate (R00355, EC 2.6.1.1). Catalysed by aspartate aminotransferase, cytoplasmic: AAT21; aspartate aminotransferase, mitochondrial: AAT1.
- Oxaloacetate <=> Phosphoenolpyruvate. ATP + Oxaloacetate <=> ADP + Phosphoenolpyruvate + CO2 (R00341, EC 4.1.1.49). Catalysed by phosphoenolpyruvate carboxykinase (ATP): PCK1 (92206231).
- Pyruvate <=> Phosphoenolpyruvate. ATP + Pyruvate <=> ADP + Phosphoenolpyruvate (R00200, EC 2.7.1.40). Catalysed by pyruvate kinase: CDC19 (92205534).
- Pyruvate <=> Acetyl-CoA. Pyruvate + CoA + NAD+ <=> Acetyl-CoA + CO2 + NADH + H+ (R00209, EC 1.2.1.104). Catalysed by pyruvate dehydrogenase E1 component subunit alpha: PDA1 (92209202); pyruvate dehydrogenase E1 component subunit beta: PDB1 (92210280); dihydrolipoyl dehydrogenase: LPD1; pyruvate dehydrogenase E2 component (dihydrolipoyllysine-residue acetyltransferase): LAT1 (92211126).
- Dopamine <=> 3,4-Dihydroxyphenylacetaldehyde. Dopamine + H2O + Oxygen <=> 3,4-Dihydroxyphenylacetaldehyde + Ammonia + Hydrogen peroxide (R04300, EC 1.4.3.21). Catalysed by primary-amine oxidase: AMO2 (92207707), AMO1 (92209821).
- L-Tyrosine <=> 3-(4-Hydroxyphenyl)pyruvate. L-Tyrosine + 2-Oxoglutarate <=> 3-(4-Hydroxyphenyl)pyruvate + L-Glutamate (R00734, EC 2.6.1.1, 2.6.1.5, 2.6.1.57, 2.6.1.9). Catalysed by histidinol-phosphate aminotransferase: HIS5; aromatic amino acid aminotransferase I / 2-aminoadipate transaminase: ARO8; aromatic amino acid aminotransferase II: ARO9; aspartate aminotransferase, cytoplasmic: AAT21; aspartate aminotransferase, mitochondrial: AAT1.
- L-Tyrosine <=> 3-(4-Hydroxyphenyl)pyruvate. L-Tyrosine + Pyruvate <=> 3-(4-Hydroxyphenyl)pyruvate + L-Alanine (R09254, EC 2.6.1.58). Catalysed by aromatic amino acid aminotransferase II: ARO9.
- Geranylgeranyl diphosphate <=> all-trans-Hexaprenyl diphosphate. Geranylgeranyl diphosphate + 2 Isopentenyl diphosphate <=> all-trans-Hexaprenyl diphosphate + 2 Diphosphate (R09246, EC 2.5.1.82). Catalysed by hexaprenyl diphosphate synthase: LODBEIA_P05930.
- Dimethylallyl diphosphate <=> tRNA containing 6-isopentenyladenosine. Dimethylallyl diphosphate + tRNA adenine <=> Diphosphate + tRNA containing 6-isopentenyladenosine (R01122, EC 2.5.1.75). Catalysed by tRNA dimethylallyltransferase: LODBEIA_P04250 (92205621).
- Menaquinone <=> Menaquinol. Menaquinone + H+ + NADH <=> Menaquinol + NAD+ (R02964, EC 1.6.5.2). Catalysed by NAD(P)H dehydrogenase (quinone): PST3 (92206793), YCP4 (92206794), LODBEIA_P36560 (92208852).
- Phylloquinol <=> Phylloquinone. Phylloquinone + NADH + H+ <=> Phylloquinol + NAD+ (R03816, EC 1.6.5.2). Catalysed by NAD(P)H dehydrogenase (quinone): PST3, YCP4, LODBEIA_P36560.
- L-Glutamate <=> 2-Oxoglutarate. 2 L-Glutamate + NAD+ <=> L-Glutamine + 2-Oxoglutarate + NADH + H+ (R00093, EC 1.4.1.14). Catalysed by glutamate synthase (NADH): GLT1 (92205742).
- 2-Oxoglutarate <=> (R)-2-Hydroxybutane-1,2,4-tricarboxylate. Acetyl-CoA + H2O + 2-Oxoglutarate <=> (R)-2-Hydroxybutane-1,2,4-tricarboxylate + CoA (R00271, EC 2.3.3.14). Catalysed by homocitrate synthase: LYS21 (92207809), LYS22 (92209571).
- (R)-2-Hydroxybutane-1,2,4-tricarboxylate <=> (Z)-But-1-ene-1,2,4-tricarboxylate. (R)-2-Hydroxybutane-1,2,4-tricarboxylate <=> (Z)-But-1-ene-1,2,4-tricarboxylate + H2O (R03444, EC 4.2.1.-). Catalysed by homoaconitase: ACO2 (92206901).
- 2-Oxoglutarate <=> Succinyl-CoA. 2-Oxoglutarate + CoA + NAD+ <=> Succinyl-CoA + CO2 + NADH + H+ (R08549, EC 1.2.1.105). Catalysed by 2-oxoglutarate dehydrogenase E1 component: KGD1 (92207544); dihydrolipoyl dehydrogenase: LPD1; 2-oxoglutarate dehydrogenase E2 component (dihydrolipoamide succinyltransferase): KGD2 (92206812).
- L-Glutamate <=> L-Glutamyl 5-phosphate. ATP + L-Glutamate <=> ADP + L-Glutamyl 5-phosphate (R00239, EC 2.7.2.11). Catalysed by glutamate 5-kinase: PRO1 (92207220).
- L-Glutamate <=> N-Acetyl-L-glutamate. Acetyl-CoA + L-Glutamate <=> CoA + N-Acetyl-L-glutamate (R00259, EC 2.3.1.1). Catalysed by amino-acid N-acetyltransferase: ARG2 (92207841); glutamate N-acetyltransferase / amino-acid N-acetyltransferase: ECM42 (92211085).
- N-Acetyl-L-glutamate <=> N-Acetyl-L-glutamate 5-phosphate. ATP + N-Acetyl-L-glutamate <=> ADP + N-Acetyl-L-glutamate 5-phosphate (R02649, EC 2.7.2.8). Catalysed by N-acetyl-gamma-glutamyl-phosphate reductase / acetylglutamate kinase: ARG5,6 (92205617).
- Uroporphyrinogen I <=> Coproporphyrinogen I. Uroporphyrinogen I <=> Coproporphyrinogen I + 4 CO2 (R04972, EC 4.1.1.37). Catalysed by uroporphyrinogen decarboxylase: LODBEIA_P35110.
- Coproporphyrinogen III <=> Coproporphyrin III. Coproporphyrinogen III + 3 Oxygen <=> Coproporphyrin III + 3 Hydrogen peroxide (R04178, EC 1.3.3.15). Catalysed by protoporphyrinogen/coproporphyrinogen III oxidase: HEM14.
- Heme <=> Heme O. Heme + H2O + trans,trans-Farnesyl diphosphate <=> Heme O + Diphosphate (R07411, EC 2.5.1.141). Catalysed by heme o synthase: LODBEIA_P54980 (92210694).
- Heme O <=> Heme A. Heme O + H2O + 2 Acceptor <=> Heme A + 2 Reduced acceptor (R07412, EC 1.17.99.9). Catalysed by heme a synthase: COX15 (92209483).
- 3-Phospho-D-glycerate <=> 3-Phospho-D-glyceroyl phosphate. ATP + 3-Phospho-D-glycerate <=> ADP + 3-Phospho-D-glyceroyl phosphate (R01512, EC 2.7.2.3). Catalysed by phosphoglycerate kinase: PGK1 (92209486).
- 3-Phospho-D-glycerate <=> 3-Phosphonooxypyruvate. 3-Phospho-D-glycerate + NAD+ <=> 3-Phosphonooxypyruvate + NADH + H+ (R01513, EC 1.1.1.95). Catalysed by D-3-phosphoglycerate dehydrogenase / 2-oxoglutarate reductase: SER33 (92205845).
- L-Serine <=> Pyruvate. L-Serine <=> Pyruvate + Ammonia (R00220, EC 4.3.1.17, 4.3.1.19). Catalysed by threonine dehydratase: ILV1 (92207743); L-serine/L-threonine ammonia-lyase: LODBEIA_P34820 (92208678), CHA1 (92209672).
- L-Serine <=> O-Phospho-L-serine. O-Phospho-L-serine + H2O <=> L-Serine + Orthophosphate (R00582, EC 3.1.3.3). Catalysed by phosphoserine phosphatase: SER2 (92209612).
- O-Phospho-L-serine <=> 3-Phosphonooxypyruvate. O-Phospho-L-serine + 2-Oxoglutarate <=> 3-Phosphonooxypyruvate + L-Glutamate (R04173, EC 2.6.1.52). Catalysed by phosphoserine aminotransferase: SER1 (92207741).
- L-Serine <=> L-Cysteine. L-Serine + Hydrogen sulfide <=> L-Cysteine + H2O (R00891, EC 4.2.1.22). Catalysed by cystathionine beta-synthase: CYS4 (92208020).
- L-Serine <=> L-Cystathionine. L-Serine + L-Homocysteine <=> L-Cystathionine + H2O (R01290, EC 4.2.1.22). Catalysed by cystathionine beta-synthase: CYS4.
- L-Cystathionine <=> L-Cysteine. L-Cystathionine + H2O <=> L-Cysteine + Ammonia + 2-Oxobutanoate (R01001, EC 4.4.1.1). Catalysed by cystathionine gamma-lyase: CYS3 (92207040).
- L-Cystathionine <=> L-Homocysteine. L-Cystathionine + H2O <=> L-Homocysteine + Ammonia + Pyruvate (R01286, EC 4.4.1.13). Catalysed by cysteine-S-conjugate beta-lyase: LODBEIA_P45270 (92209723).
- 2-Oxo-5-methylthiopentanoic acid <=> Homomethionine. 2-Oxo-5-methylthiopentanoic acid + L-Amino acid <=> Homomethionine + 2-Oxo acid (R08622, EC 2.6.1.-). Catalysed by branched-chain amino acid aminotransferase: BAT22, BAT21.
- L-Homocysteine <=> L-Methionine. 5-Methyltetrahydropteroyltri-L-glutamate + L-Homocysteine <=> Tetrahydropteroyltri-L-glutamate + L-Methionine (R04405, EC 2.1.1.14). Catalysed by 5-methyltetrahydropteroyltriglutamate--homocysteine methyltransferase: MET6 (92206084).
- L-Homocysteine <=> L-Methionine. S-Methyl-L-methionine + L-Homocysteine <=> 2 L-Methionine (R11063, EC 2.1.1.10). Catalysed by homocysteine S-methyltransferase: SAM4 (92205653).
- 2-Phospho-D-glycerate <=> Phosphoenolpyruvate. 2-Phospho-D-glycerate <=> Phosphoenolpyruvate + H2O (R00658, EC 4.2.1.11). Catalysed by enolase 1/2/3: ENO1 (92205661).
- 2-Phospho-D-glycerate <=> 3-Phospho-D-glycerate (R01518, EC 5.4.2.11). Catalysed by 2,3-bisphosphoglycerate-dependent phosphoglycerate mutase: GPM2 (92207943), GPM1 (92209845).
- Ammonia <=> L-Glutamine. L-Glutamine + H2O <=> L-Glutamate + Ammonia (R00256, EC 6.3.5.5). Catalysed by carbamoyl-phosphate synthase large subunit: CPA2; carbamoyl-phosphate synthase small subunit: CPA1; carbamoyl-phosphate synthase / aspartate carbamoyltransferase: URA2.
- L-Proline <=> (S)-1-Pyrroline-5-carboxylate. L-Proline + NAD+ <=> (S)-1-Pyrroline-5-carboxylate + NADH + H+ (R01248, EC 1.5.1.2). Catalysed by pyrroline-5-carboxylate reductase: PRO3 (92210153).
- L-Proline <=> (S)-1-Pyrroline-5-carboxylate. L-Proline + NADP+ <=> (S)-1-Pyrroline-5-carboxylate + NADPH + H+ (R01251, EC 1.5.1.2). Catalysed by pyrroline-5-carboxylate reductase: PRO3.
- L-Proline <=> (S)-1-Pyrroline-5-carboxylate. L-Proline + Quinone <=> (S)-1-Pyrroline-5-carboxylate + Hydroquinone (R01253, EC 1.5.5.2). Catalysed by proline dehydrogenase: PUT1 (92210519).
- ATP + Glycerol <=> ADP + sn-Glycerol 3-phosphate (R00847, EC 2.7.1.30). Catalysed by glycerol kinase: GUT1 (92206657).
- Links sn-Glycerol 3-phosphate and Glycerol. sn-Glycerol 3-phosphate + H2O <=> Glycerol + Orthophosphate (R00841, EC 3.1.3.21). Catalysed by glycerol-1-phosphatase: RHR2 (92207330).
- ATP + Glycerone <=> ADP + Glycerone phosphate (R01011, EC 2.7.1.29). Catalysed by triose/dihydroxyacetone kinase / FAD-AMP lyase (cyclizing): DAK2 (92206529).
- ADP <=> ATP. ATP + H2O <=> ADP + Orthophosphate (R00086, EC 3.6.1.5). Catalysed by Golgi apyrase: LODBEIA_P33240 (92208520), LODBEIA_P50600 (92210256).
- Links 1-Acylglycerol and Glycerol. 1-Acylglycerol + H2O <=> Glycerol + Fatty acid (R01351, EC 3.1.1.23). Catalysed by acylglycerol lipase: LODBEIA_P14200 (92206616).
- Links D-Glyceraldehyde and D-Glycerate. D-Glyceraldehyde + NAD+ + H2O <=> D-Glycerate + NADH + H+ (R01752, EC 1.2.1.3). Catalysed by aldehyde dehydrogenase (NAD+): LODBEIA_P16580, LODBEIA_P29670, LODBEIA_P44190, LODBEIA_P44200, LODBEIA_P60760.
- Links Glycerol and Glycerone. Glycerol + NADP+ <=> Glycerone + NADPH + H+ (R01039, EC 1.1.1.156). Catalysed by glycerol 2-dehydrogenase (NADP+): LODBEIA_P18790 (92207075), LODBEIA_P31840 (92208380).
- Links Triacylglycerol and 1,2-Diacyl-sn-glycerol. Triacylglycerol + H2O <=> 1,2-Diacyl-sn-glycerol + Fatty acid (R02250, EC 3.1.1.3). Catalysed by triacylglycerol lipase: LODBEIA_P28570 (92208053); TAG lipase / steryl ester hydrolase / phospholipase A2 / LPA acyltransferase: LODBEIA_P21260 (92207322); TAG lipase / lysophosphatidylethanolamine acyltransferase: LODBEIA_P49040 (92210100); lipase ATG15: ATG15 (92209423).
- 1,2-Diacyl-sn-glycerol <=> Phosphatidate. Phosphatidate + H2O <=> 1,2-Diacyl-sn-glycerol + Orthophosphate (R02239, EC 3.1.3.4). Catalysed by phosphatidate phosphatase LPIN: SMP2 (92209649); diacylglycerol diphosphate phosphatase / phosphatidate phosphatase: DPP1 (92205418), DPP2 (92205725), LODBEIA_P43210 (92209517), DPP3 (92211100).
- CDP-diacylglycerol <=> Phosphatidylserine. CDP-diacylglycerol + L-Serine <=> CMP + Phosphatidylserine (R01800, EC 2.7.8.8). Catalysed by CDP-diacylglycerol---serine O-phosphatidyltransferase: CHO1 (92205516).
- Phosphatidylserine <=> Phosphatidylethanolamine. Phosphatidylserine <=> Phosphatidylethanolamine + CO2 (R02055, EC 4.1.1.65). Catalysed by phosphatidylserine decarboxylase: PSD1 (92208114).
- Phosphatidylethanolamine <=> Phosphatidate. Phosphatidylethanolamine + H2O <=> Ethanolamine + Phosphatidate (R02051, EC 3.1.4.4). Catalysed by phospholipase D1/2: PLD1 (92206623).
- Phosphatidate <=> CDP-diacylglycerol. CTP + Phosphatidate <=> Diphosphate + CDP-diacylglycerol (R01799, EC 2.7.7.41). Catalysed by phosphatidate cytidylyltransferase: CDS1 (92210716).
- Phosphatidylcholine <=> Phosphatidate. Phosphatidylcholine + H2O <=> Phosphatidate + Choline (R01310, EC 3.1.4.4). Catalysed by phospholipase D1/2: PLD1.
- Phosphatidate <=> 1-Acyl-sn-glycerol 3-phosphate. Phosphatidate + CoA <=> 1-Acyl-sn-glycerol 3-phosphate + Acyl-CoA (R02241, EC 2.3.1.51). Catalysed by lysophosphatidate acyltransferase: SLC1 (92207560); lysophospholipid acyltransferase: LPT1 (92208899); TAG lipase / steryl ester hydrolase / phospholipase A2 / LPA acyltransferase: LODBEIA_P21260; 1-acylglycerol-3-phosphate O-acyltransferase: LODBEIA_P27290 (92207925).
- Links 1,2-Diacyl-sn-glycerol and Triacylglycerol. Phospholipid + 1,2-Diacyl-sn-glycerol <=> Lysophospholipid + Triacylglycerol (R05333, EC 2.3.1.158). Catalysed by phospholipid:diacylglycerol acyltransferase: LRO1 (92208224).
- 1,2-Diacyl-sn-glycerol <=> Phosphatidate. CTP + 1,2-Diacyl-sn-glycerol <=> CDP + Phosphatidate (R09944, EC 2.7.1.174). Catalysed by diacylglycerol kinase (CTP): LODBEIA_P45670 (92209763).
- Phosphatidylcholine <=> (9Z,12Z,15Z)-Octadecatrienoic acid. Phosphatidylcholine + H2O <=> 1-Acyl-sn-glycero-3-phosphocholine + (9Z,12Z,15Z)-Octadecatrienoic acid (R07859, EC 3.1.1.4). Catalysed by TAG lipase / steryl ester hydrolase / phospholipase A2 / LPA acyltransferase: LODBEIA_P21260.
- Phosphatidylethanolamine <=> Phosphatidyl-N-methylethanolamine. S-Adenosyl-L-methionine + Phosphatidylethanolamine <=> S-Adenosyl-L-homocysteine + Phosphatidyl-N-methylethanolamine (R02056, EC 2.1.1.17). Catalysed by phosphatidylethanolamine/phosphatidyl-N-methylethanolamine N-methyltransferase: OPI3 (92208658); phosphatidylethanolamine N-methyltransferase: CHO2 (92206074).
- Phosphatidyl-N-methylethanolamine <=> Phosphatidyl-N-dimethylethanolamine. S-Adenosyl-L-methionine + Phosphatidyl-N-methylethanolamine <=> S-Adenosyl-L-homocysteine + Phosphatidyl-N-dimethylethanolamine (R03424, EC 2.1.1.71). Catalysed by phosphatidylethanolamine/phosphatidyl-N-methylethanolamine N-methyltransferase: OPI3.
- Phosphatidyl-N-dimethylethanolamine <=> Phosphatidylcholine. S-Adenosyl-L-methionine + Phosphatidyl-N-dimethylethanolamine <=> S-Adenosyl-L-homocysteine + Phosphatidylcholine (R01320, EC 2.1.1.71). Catalysed by phosphatidylethanolamine/phosphatidyl-N-methylethanolamine N-methyltransferase: OPI3.
- Phosphatidylethanolamine <=> 1,2-Diacyl-sn-glycerol. CDP-ethanolamine + 1,2-Diacyl-sn-glycerol <=> CMP + Phosphatidylethanolamine (R02057, EC 2.7.8.1). Catalysed by ethanolaminephosphotransferase: LODBEIA_P60310 (92211227).
- ADP <=> ATP. ATP + NDP <=> ADP + Nucleoside triphosphate (R00331, EC 2.7.4.6). Catalysed by nucleoside-diphosphate kinase: YNK1 (92210537).
- L-Ornithine <=> L-Glutamate 5-semialdehyde. L-Ornithine + 2-Oxoglutarate <=> L-Glutamate 5-semialdehyde + L-Glutamate (R00667, EC 2.6.1.13). Catalysed by ornithine--oxo-acid transaminase: CAR2 (92210181).
- L-Glutamate 5-semialdehyde <=> L-Glutamyl 5-phosphate. L-Glutamate 5-semialdehyde + Orthophosphate + NADP+ <=> L-Glutamyl 5-phosphate + NADPH + H+ (R03313, EC 1.2.1.41). Catalysed by glutamate-5-semialdehyde dehydrogenase: PRO2 (92208360).
- N-Acetyl-L-glutamate 5-semialdehyde <=> N-Acetyl-L-glutamate 5-phosphate. N-Acetyl-L-glutamate 5-semialdehyde + Orthophosphate + NADP+ <=> N-Acetyl-L-glutamate 5-phosphate + NADPH + H+ (R03443, EC 1.2.1.38). Catalysed by N-acetyl-gamma-glutamyl-phosphate reductase / acetylglutamate kinase: ARG5,6.
- L-Ornithine <=> Putrescine. L-Ornithine <=> Putrescine + CO2 (R00670, EC 4.1.1.17). Catalysed by ornithine decarboxylase: SPE1 (92208247).
- N-Methylputrescine <=> 1-Methylpyrrolinium. N-Methylputrescine + Oxygen + H+ <=> 1-Methylpyrrolinium + Hydrogen peroxide + Ammonia (R04027, EC 1.4.3.21). Catalysed by primary-amine oxidase: AMO2, AMO1.
- S-Adenosylmethioninamine + Putrescine <=> Spermidine. S-Adenosylmethioninamine + Putrescine <=> 5'-Methylthioadenosine + Spermidine (R01920, EC 2.5.1.16). Catalysed by spermidine synthase: SPE3 (92208858).

Name of this pathway: Biosynthesis of secondary metabolites - Lodderomyces beijingensis
KEGG pathway lbg01110
